One subsystem of AGORA2 Streptococcus lutetiensis 033, a genome-scale metabolic model of Streptococcus lutetiensis 033, version 2.01: 52 reactions and 28 genes.

1. Adenylate Kinase, EC 2.7.4.3
   AMP + ATP ⇌ 2 ADP  (cytosol)
   Genes: g.206799.CDS.725

2. Adenylate Cyclase, EC 4.6.1.1
   ATP → 3,5-cyclic AMP(1-) + Diphosphate  (cytosol)
   Genes: g.206799.CDS.207 or g.206799.CDS.207

3. Adenosine Kinase, EC 2.7.1.20, 2.7.1.74
   Adenosine + ATP → ADP + AMP + H+  (cytosol)
   Genes: g.206799.CDS.1257

4. ADPribose Diphosphatase, EC 3.6.1.13
   ADPribose + H2O → AMP + 2 H+ + alpha-D-Ribose 5-phosphate  (cytosol)
   Genes: g.206799.CDS.1013

5. 3, 5-Bisphosphate Nucleotidase, EC 3.1.3.7, 3.1.3.97
   H2O + adenosine 3,5-bismonophosphate(4-) → AMP + phosphate  (cytosol)

6. ATPcytidine 5-Phosphotransferase, EC 2.7.1.213, 2.7.1.48
   ATP + Cytidine → ADP + CMP + H+  (cytosol)
   Genes: g.206799.CDS.32

7. cytidine kinase (GTP), EC 2.7.1.213, 2.7.1.48
   Cytidine + GTP → CMP + GDP + H+  (cytosol)
   Genes: g.206799.CDS.32

8. Cytidylate Kinase (CMP), EC 2.7.4.14, 2.7.4.25
   ATP + CMP ⇌ ADP + CDP  (cytosol)
   Genes: g.206799.CDS.1104

9. Nucleoside-Diphosphate Kinase (ATP:CDP), EC 2.7.4.6
   ATP + CDP ⇌ ADP + CTP  (cytosol)
   Genes: g.206799.CDS.1376

10. ribonucleoside-triphosphate reductase (CTP), EC 1.17.4.2
   CTP + Reduced thioredoxin → dCTP + H2O + Oxidized thioredoxin  (cytosol)
   Genes: g.206799.CDS.1532

11. Nucleoside-Diphosphate Kinase (ATP:dCDP), EC 2.7.4.6
   ATP + dCDP ⇌ ADP + dCTP  (cytosol)
   Genes: g.206799.CDS.1376

12. Ribonucleoside-Diphosphate Reductase (CDP), EC 1.17.4.1
   CDP + Reduced thioredoxin → dCDP + H2O + Oxidized thioredoxin  (cytosol)
   Genes: g.206799.CDS.835 and g.206799.CDS.292 and g.206799.CDS.720

13. Cytidylate Kinase (dCMP), EC 2.7.4.13, 2.7.4.14, 2.7.4.25
   ATP + dCMP ⇌ ADP + dCDP  (cytosol)
   Genes: g.206799.CDS.1104

14. Deoxyadenosine Deaminase, EC 3.5.4.4
   2-deoxyadenosine + H2O + H+ → Deoxyinosine + Ammonium  (cytosol)
   Genes: g.206799.CDS.1528

15. Deoxyadenosine Kinase, EC 2.7.1.145, 2.7.1.74, 2.7.1.76
   ATP + 2-deoxyadenosine → ADP + dAMP(2-) + H+  (cytosol)
   Genes: g.206799.CDS.298 and g.206799.CDS.298

16. ATP:AMP Phosphotransferase Ec:2.7.4.11
   ATP + dAMP(2-) ⇌ ADP + dADP  (cytosol)
   Genes: g.206799.CDS.725

17. guanylate kinase (GMPdATP), EC 2.7.4.8
   dATP + GMP ⇌ dADP + GDP  (cytosol)
   Genes: g.206799.CDS.100

18. Nucleoside-Diphosphate Kinase (ATP:dADP), EC 2.7.4.6
   ATP + dADP ⇌ ADP + dATP  (cytosol)
   Genes: g.206799.CDS.1376

19. Deoxyuridine Kinase (ATP:Deoxyuridine), EC 2.7.1.145, 2.7.1.21
   ATP + Deoxyuridine → ADP + dUMP + H+  (cytosol)
   Genes: g.206799.CDS.880

20. Thymidylate Synthase, EC 2.1.1.45
   dUMP + 5,10-Methylenetetrahydrofolate → 7,8-Dihydrofolate + dTMP  (cytosol)
   Genes: g.206799.CDS.1595

21. DTMP Kinase, EC 2.7.4.12, 2.7.4.13, 2.7.4.9
   ATP + dTMP → ADP + dTDP  (cytosol)
   Genes: g.206799.CDS.1824

22. Nucleoside-Diphosphate Kinase (ATP:dTDP), EC 2.7.4.6
   ATP + dTDP ⇌ ADP + dTTP  (cytosol)
   Genes: g.206799.CDS.1376

23. ATP:dUMP Phosphotransferase, EC 3.2.1.18
   ATP + dUMP ⇌ ADP + dUDP  (cytosol)
   Genes: g.206799.CDS.1787 or g.206799.CDS.100

24. Nucleoside-Diphosphate Kinase (ATP:dUDP), EC 2.7.4.6
   ATP + dUDP ⇌ ADP + dUTP  (cytosol)
   Genes: g.206799.CDS.1376

25. Deoxyuridine Phosphorylase, EC 2.4.2.1, 2.4.2.2, 2.4.2.3, 2.4.2.4
   Deoxyuridine + phosphate ⇌ 2-Deoxy-D-ribose 1-phosphate + uracil  (cytosol)
   Genes: g.206799.CDS.457 or g.206799.CDS.742

26. Nucleoside-Diphosphate Kinase (ATP:GDP), EC 2.7.4.6
   ATP + GDP ⇌ ADP + GTP  (cytosol)
   Genes: g.206799.CDS.1376

27. Nucleoside-Diphosphate Kinase (ATP:UDP), EC 2.7.4.6
   ATP + UDP ⇌ ADP + UTP  (cytosol)
   Genes: g.206799.CDS.1376

28. CTP Synthase (NH3), EC 6.3.4.2
   ATP + Ammonium + UTP → ADP + CTP + 2 H+ + phosphate  (cytosol)
   Genes: g.206799.CDS.838 or g.206799.CDS.951

29. UTPcytidine 5-phosphotransferase, EC 2.7.1.48
   Cytidine + UTP → CMP + H+ + UDP  (cytosol)
   Genes: g.206799.CDS.32

30. ribonucleoside-triphosphate reductase (UTP), EC 1.17.4.2
   Reduced thioredoxin + UTP → dUTP + H2O + Oxidized thioredoxin  (cytosol)
   Genes: g.206799.CDS.1532

31. Purine-Nucleoside Phosphorylase (Adenosine), EC 2.4.2.1
   Adenosine + phosphate ⇌ Adenine + alpha-D-Ribose 1-phosphate  (cytosol)
   Genes: g.206799.CDS.742 or g.206799.CDS.457

32. Purine-Nucleoside Phosphorylase (Xanthosine), EC 2.4.2.-, 2.4.2.1
   phosphate + xanthosine ⇌ alpha-D-Ribose 1-phosphate + Xanthine  (cytosol)
   Genes: g.206799.CDS.742 or g.206799.CDS.457

33. Ribonucleoside-Diphosphate Reductase (ADP), EC 1.17.4.1
   ADP + Reduced thioredoxin → dADP + H2O + Oxidized thioredoxin  (cytosol)
   Genes: g.206799.CDS.720 and g.206799.CDS.292 and g.206799.CDS.835

34. Ribonucleoside-Diphosphate Reductase (GDP), EC 1.17.4.1
   GDP + Reduced thioredoxin → dGDP + H2O + Oxidized thioredoxin  (cytosol)
   Genes: g.206799.CDS.720 and g.206799.CDS.292 and g.206799.CDS.835

35. Deoxyguanylate Kinase (dGMP:ATP), EC 2.7.4.12, 2.7.4.13, 2.7.4.8
   ATP + dGMP ⇌ ADP + dGDP  (cytosol)
   Genes: g.206799.CDS.100 or g.206799.CDS.100

36. Nucleoside-Diphosphate Kinase (ATP:dGDP), EC 2.7.4.6
   ATP + dGDP ⇌ ADP + dGTP  (cytosol)
   Genes: g.206799.CDS.1376

37. Nucleoside triphosphate tripolyhydrolase, EC 3.1.5.1
   dGTP + H2O → Deoxyguanosine + triphosphate(5-)  (cytosol)
   Genes: g.206799.CDS.1828

38. ATP:Deoxyguanosine 5-Phosphotransferase, EC 2.7.1.113
   ATP + Deoxyguanosine → ADP + dGMP + H+  (cytosol)
   Genes: (g.206799.CDS.298 and g.206799.CDS.298) or g.206799.CDS.298

39. adenylate kinase (Inorganic triphosphate), EC 2.7.4.3
   AMP + triphosphate(5-) ⇌ ADP + Diphosphate  (cytosol)
   Genes: g.206799.CDS.725

40. Ribonucleoside-Diphosphate Reductase (UDP), EC 1.17.4.1
   Reduced thioredoxin + UDP → dUDP + H2O + Oxidized thioredoxin  (cytosol)
   Genes: g.206799.CDS.720 and g.206799.CDS.835 and g.206799.CDS.292

41. ribonucleoside-triphosphate reductase (ATP), EC 1.17.4.2
   ATP + Reduced thioredoxin → dATP + H2O + Oxidized thioredoxin  (cytosol)
   Genes: g.206799.CDS.1532

42. ribonucleoside-triphosphate reductase (GTP), EC 1.17.4.2
   GTP + Reduced thioredoxin → dGTP + H2O + Oxidized thioredoxin  (cytosol)
   Genes: g.206799.CDS.1532

43. Thymidine Kinase (ATP:Thymidine), EC 2.7.1.145, 2.7.1.21
   ATP + Thymidine → ADP + dTMP + H+  (cytosol)
   Genes: g.206799.CDS.880

44. UMP Kinase, EC 2.7.4.14, 2.7.4.22, 2.7.4.4
   ATP + UMP ⇌ ADP + UDP  (cytosol)
   Genes: g.206799.CDS.1787 or g.206799.CDS.725 or g.206799.CDS.100

45. Guanosine Aminohydrolase, EC 3.5.4.15
   Guanosine + H2O + H+ ⇌ Ammonium + xanthosine  (cytosol)
   Genes: g.206799.CDS.1693

46. Adenylosuccinate Synthase, EC 6.3.4.4
   L-aspartate + GTP + IMP → N6-(1,2-Dicarboxyethyl)-AMP + GDP + 2 H+ + phosphate  (cytosol)
   Genes: g.206799.CDS.984

47. ITPcytidine 5-phosphotransferase, EC 2.7.4.14
   Cytidine + ITP(3-) → CMP + H+ + IDP(3-)  (cytosol)
   Genes: g.206799.CDS.1104

48. Nucleoside-Diphosphate Kinase (ATP:IDP), EC 2.7.4.6
   ATP + IDP(3-) ⇌ ADP + ITP(3-)  (cytosol)
   Genes: g.206799.CDS.1376

49. Guanylate Kinase (GMP:ATP), EC 2.7.4.8
   ATP + GMP ⇌ ADP + GDP  (cytosol)
   Genes: g.206799.CDS.100 or g.206799.CDS.100

50. GMP Reductase, EC 1.7.1.7
   GMP + 2 H+ + NADPH → IMP + NADP+ + Ammonium  (cytosol)
   Genes: g.206799.CDS.655

51. IMP Dehydrogenase, EC 1.1.1.205
   H2O + IMP + NAD+ → H+ + NADH + Xanthosine 5-phosphate  (cytosol)
   Genes: g.206799.CDS.1959

52. GMP Synthase, EC 6.3.5.2
   ATP + L-glutamine + H2O + Xanthosine 5-phosphate → AMP + L-glutamate + GMP + 2 H+ + Diphosphate  (cytosol)
   Genes: g.206799.CDS.554

Subsystem: Nucleotide interconversion